One subsystem of Path2Models BMID000000141550, a genome-scale metabolic model of Carboxydothermus hydrogenoformans (strain Z-2901 / DSM 6008): 1 reaction and 2 genes.
The model assigns no subsystems; reactions are grouped by the KEGG pathway of their KEGG reaction, so a group may be only a fragment of its pathway. Arrows are two-way because the pipeline did not curate directions.

reaction | equation | compartment | EC | gene rule | PMID
R06891 | H(+) + NADH(2-) + 4'-hydroxyacetophenone ⇌ 4-(1-hydroxyethyl)phenol + NAD(+) | intracellular | 1.1.1.- | CHY_1708 or CHY_1748 | -

Subsystem: Bisphenol degradation